221027.38 (emmamglass/ProbioticsAndWomensHealth): Fructose and mannose metabolism
Organism: Treponema putidum
11 reactions and 14 genes.
The model file names no subsystems; reactions are grouped by the subsystem or pathway that their identifiers have in BiGG, VMH, KEGG or MetaCyc, so a group may be only a fragment of its pathway.
The model names genes by KEGG entries, such as tpk:JO40_00255. These are probably homologs, not this organism's own genes.

1. ATP:D-mannose 6-phosphotransferase, EC 2.7.1.1, 2.7.1.7
   D-Mannose + ATP <=> D-mannose-6-phosphate + ADP + H+  (cytosol)
   Genes: tpk:JO40_00255

2. D-mannose-6-phosphate aldose-ketose-isomerase, EC 5.3.1.8
   D-mannose-6-phosphate <=> 6-O-phosphonato-beta-D-fructofuranose  (cytosol)
   Genes: taz:TREAZ_0923

3. ATP:D-fructose 6-phosphotransferase, EC 2.7.1.1, 2.7.1.4
   ATP + D-Fructose <=> ADP + H+ + 6-O-phosphonato-beta-D-fructofuranose  (cytosol)
   Genes: tpk:JO40_00255

4. Diphosphate:Beta-D-Fructose-6-Phosphate 1-Phosphotransferase, EC 2.7.1.90
   PPi + 6-O-phosphonato-beta-D-fructofuranose <=> 1,6-di-O-phosphonato-beta-D-fructofuranose + Phosphate + H+  (cytosol)
   Genes: tpk:JO40_11255

5. D-Glucitol:NAD+ 2-oxidoreductase, EC 1.1.1.124, 1.1.1.138, 1.1.1.14
   Sorbitol + NAD <=> NADH + H+ + D-Fructose  (cytosol)
   Genes: tpk:JO40_06245

6. Protein-N(pai)-phosphohistidine:sugar N(pai)-phosphotransferase, EC 2.7.1.69
   D-Fructose + Protein N-pros-phosphohistidine <=> D-fructose-1-phosphate + Protein histidine  (cytosol)
   Genes: tsu:Tresu_0404 or vbs:EGM51_02245 or cts:Ctha_0013

7. D-Fructose 1-phosphate D-glyceraldehyde-3-phosphate-lyase, EC 4.1.2.13
   D-fructose-1-phosphate <=> Glycerone-phosphate + D-Glyceraldehyde  (cytosol)
   Genes: tpk:JO40_06240 or tpk:JO40_04140

8. L-Fuculose-1-Phosphate Lactaldehyde-Lyase, EC 4.1.2.17
   L-Fuculose1-phosphate <=> L-Lactaldehyde + Glycerone-phosphate  (cytosol)
   Genes: tpk:JO40_02040

9. Protein-N(pai)-phosphohistidine:sugar N(pai)-phosphotransferase, EC 2.7.1.69
   D-Mannitol + Protein N-pros-phosphohistidine <=> Protein histidine + 1-O-phosphonato-D-mannitol  (cytosol)
   Genes: dat:HRM2_08670

10. D-Allose-6-Phosphate Aldose-Ketose-Isomerase, EC 5.3.1.-
   D-Allose 6-phosphate <=> Allulose 6-phosphate  (cytosol)
   Genes: pcay:FRD00_24375 or tpk:JO40_07220

11. Mannose-1-Phosphate Guanylyltransferase, EC 2.7.7.13
   D-Mannose1-phosphate + GTP => PPi + GDP-mannose  (cytosol)
   Genes: ful:C4N20_04100